output_orthofinder_from_sf301 (PaulineGHG/aucomana): phosphopantothenate biosynthesis I
Organism: an organism or community that the file does not name
4 reactions and 4 genes.

1. 3-methyl-2-oxobutanoate hydroxymethyltransferase
   a 5,10-methylenetetrahydrofolate + H2O + 3-methyl-2-oxobutanoate <-> 2-dehydropantoate + a tetrahydrofolate  (cytosol)
   Genes: ECIAI1_0132

2. ketopantoate reductase
   H+ + 2-dehydropantoate + NADPH -> (R)-pantoate + NADP+  (cytosol)
   Genes: ECIAI1_0425

3. pantothenate synthetase
   β-alanine + ATP + (R)-pantoate -> H+ + (R)-pantothenate + diphosphate + AMP  (cytosol)
   Genes: ECIAI1_0131

4. pantothenate kinase
   (R)-pantothenate + ATP -> H+ + (R)-4'-phosphopantothenate + ADP  (cytosol)
   Genes: ECIAI1_4191